One subsystem of 259063.0 (lanl/friendlyNets), a genome-scale metabolic model of Anaerocolumna jejuensis: 5 reactions and 5 genes.
The model file names no subsystems; reactions are grouped by the subsystem or pathway that their identifiers have in BiGG, VMH, KEGG or MetaCyc, so a group may be only a fragment of its pathway.

1. sn-Glycero-3-phosphocholine glycerophosphohydrolase, EC 3.1.4.2, 3.1.4.46
   Glycerophosphocholine + H2O => Choline + H+ + Glycerol-3-phosphate  (cytosol)
   Genes: SHL65523.1 or SHK38652.1

2. sn-Glycerol-3-phosphate:NADP+ 2-oxidoreductase, EC 1.1.1.94
   NADP + Glycerol-3-phosphate <=> NADPH + H+ + Glycerone-phosphate  (cytosol)
   Genes: SHK50079.1 or SHJ52161.1

3. sn-Glycerol-3-phosphate:NAD+ 2-oxidoreductase, EC 1.1.1.8, 1.1.1.94
   NAD + Glycerol-3-phosphate <=> NADH + H+ + Glycerone-phosphate  (cytosol)
   Genes: SHK50079.1 or SHJ52161.1

4. CTP:sn-glycerol-3-phosphate cytidylyltransferase, EC 2.7.7.39
   CTP + Glycerol-3-phosphate => PPi + CDPglycerol  (cytosol)
   Genes: SHK78391.1

5. sn-Glycero-3-phosphoethanolamine glycerophosphohydrolase, EC 3.1.4.2, 3.1.4.46
   H2O + Glycerophosphoethanolamine => Aminoethanol + H+ + Glycerol-3-phosphate  (cytosol)
   Genes: SHL65523.1 or SHK38652.1

Subsystem: Glycerophospholipid metabolism